reduced_model_ZeLa_P2_Bio145 (LewisLabUCSD/iCHO3K): VALINE, LEUCINE, AND ISOLEUCINE METABOLISM
Organism: an organism or community that the file does not name
32 reactions and 40 genes.

1. Dihydrolipoyllysine-residue (2-methylpropanoyl)transferase, Isovaleryl-CoA forming (DHRT_ibcoa), EC 2.3.1.168
   CoA + s-(2-methylpropanoyl)-dihydrolipoamide => dihydrolipoamide c8h17nos2 + isobutyryl-coa  (mitochondrion)
   Genes: LOC100759869

2. acyl-CoA dehydrogenase (isobutyryl-CoA), mitochondrial (ACOAD9m), EC 1.3.8, 1.3.99.3
   FAD + isobutyryl-coa => FADH2 + 2-methylprop-2-enoyl-coa  (mitochondrion)
   Genes: Acadsb

3. 3-hydroxyacyl-CoA dehydratase (3-hydroxyisobutyryl-CoA) (mitochondria) (ECOAH12m), EC 4.2.1.17
   h2o + 2-methylprop-2-enoyl-coa <=> (s)-3-hydroxyisobutyryl-coa  (mitochondrion)
   Genes: Echs1 or (Hadha and Hadhb) or Ehhadh

4. 3-hydroxyisobutyryl-CoA hydrolase, mitochondrial (3HBCOAHLm), EC 3.1.2.4
   h2o + (s)-3-hydroxyisobutyryl-coa => CoA + H+ + 3-hydroxy-2-methylpropanoate  (mitochondrion)
   Genes: Hibch

5. 3-hydroxyisobutyrate dehydrogenase, mitochondrial (HIBDm), EC 1.1.1.31
   NAD+ + 3-hydroxy-2-methylpropanoate <=> H+ + NADH + 2-methyl-3-oxopropanoate  (mitochondrion)
   Genes: Hibadh

6. L-3-aminoisobutyrate transaminase, mitochondrial (3AIBTm), EC 2.6.1.40
   l-glutamate(1-) + 2-methyl-3-oxopropanoate <=> 2-oxoglutarate + l-3-amino-isobutanoate  (mitochondrion)
   Genes: Abat

7. methylmalonate-semialdehyde dehydrogenase (MMSAD1m), EC 1.2.1.27
   CoA + NAD+ + 2-methyl-3-oxopropanoate => NADH + co2 + propanoyl-coa  (mitochondrion)
   Genes: Aldh6a1

8. acetyl-CoA C-acetyltransferase, mitochondrial (ACACT10m), EC 2.3.1.16, 2.3.1.9
   CoA + 2-methyl-3-acetoacetyl-coa <=> acetyl-coa + propanoyl-coa  (mitochondrion)
   Genes: Acat1

9. Propionyl-CoA carboxylase, mitochondrial (PPCOACm), EC 6.4.1.3
   atp c10h12n5o13p3 + bicarbonate + propanoyl-coa => H+ + adp c10h12n5o10p2 + phosphate + (s)-methylmalonyl-coa(5-)  (mitochondrion)
   Genes: Pccb and Pcca

10. Methylmalonyl-CoA decarboxylase, mitochondrial (MMCDm), EC 4.1.1.41, 4.1.1.9
   H+ + (s)-methylmalonyl-coa(5-) => co2 + propanoyl-coa  (mitochondrion)
   Genes: Mlycd

11. methylmalonyl-CoA epimerase/racemase (MMEm), EC 5.1.99.1
   (r)-methylmalonyl-coa(5-) <=> (s)-methylmalonyl-coa(5-)  (mitochondrion)
   Genes: Mcee

12. (S)-Methylmalonyl-CoA hydrolase (r0571), EC 3.1.2.17
   h2o + (s)-methylmalonyl-coa(5-) => CoA + H+ + methylmalonate  (mitochondrion)
   Genes: Acsf3 or Acsf2

13. (S)-Methylmalonate semialdehyde:NAD+ oxidoreductase, mitochondrial (r0643), EC 1.2.1.3
   h2o + NAD+ + 2-methyl-3-oxopropanoate <=> 2 H+ + NADH + methylmalonate  (mitochondrion)
   Genes: Aldh7a1 or Aldh2 or LOC100757658 or Aldh9a1 or Aldh1b1

14. malonate-semialdehyde dehydrogenase (acetylating), mitochondrial (MMTSADm), EC 1.2.1.18
   CoA + NAD+ + 2-methyl-3-oxopropanoate => H+ + NADH + (r)-methylmalonyl-coa(5-)  (mitochondrion)
   Genes: Aldh6a1

15. methylmalonyl-CoA mutase (MMMm), EC 5.4.99.2
   (r)-methylmalonyl-coa(5-) <=> succinyl-coa  (mitochondrion)
   Genes: Mmut

16. 3-oxoacid CoA-transferase (OCOAT1m), EC 2.8.3.5
   succinyl-coa + acetoacetate <=> succinate + acetoacetyl-coa  (mitochondrion)
   Genes: Oxct1 or LOC100771204 or LOC100772647 or LOC113833845

17. (S)-3-Hydroxyisobutyryl Coenzyme A Hydro-Lyase Valine, Leucine And Isoleucine Degradation (r0669)
   h2o + 2-methylprop-2-enoyl-coa => 3-hydroxyisobutyryl coenzyme a  (mitochondrion)
   Genes: Hadha and Ehhadh and Echs1

18. 2-Methylpropanoyl Coenzyme A:Oxygen 2, 3-Oxidoreductase Valine, Leucine And Isoleucine Degradation (r0560)
   ubiquinone-10 + isobutyryl-coa => ubiquinol-10 + 2-methylprop-2-enoyl-coa  (mitochondrion)
   Genes: Acads

19. isoleucine transaminase (ILETA), EC 2.6.1.42
   2-oxoglutarate + l-isoleucine <=> l-glutamate(1-) + (s)-3-methyl-2-oxopentanoate  (cytosol)
   Genes: Bcat1

20. leucine transaminase (LEUTA), EC 2.6.1.42, 2.6.1.6, 2.6.1.67
   2-oxoglutarate + l-leucine <=> l-glutamate(1-) + 4-methyl-2-oxopentanoate  (cytosol)
   Genes: Bcat1

21. valine transaminase (VALTA), EC 2.6.1.42, 2.6.1.6
   2-oxoglutarate + l-valine <=> l-glutamate(1-) + 3-methyl-2-oxobutanoate  (cytosol)
   Genes: Bcat1

22. 2-oxoisovalerate dehydrogenase (acylating; 4-methyl-2-oxopentaoate), mitochondrial (OIVD1m), EC 1.2.1, 1.2.1.25
   CoA + NAD+ + 4-methyl-2-oxopentanoate => NADH + co2 + isovaleryl-coa  (mitochondrion)
   Genes: (LOC100759869 and Bckdhb and Bckdha and Dld) or (Bckdha and Bckdhb and LOC100759869 and LOC100774281)

23. acyl-CoA dehydrogenase (isovaleryl-CoA), mitochondrial (ACOAD8m), EC 1.3.8.4, 1.3.8.7, 1.3.99.10
   FAD + isovaleryl-coa => FADH2 + 3-methylbut-2-enoyl-coa  (mitochondrion)
   Genes: Ivd

24. methylcrotonoyl-CoA carboxylase, mitochondrial (MCCCrm), EC 6.4.1.4
   atp c10h12n5o13p3 + bicarbonate + 3-methylbut-2-enoyl-coa => H+ + adp c10h12n5o10p2 + phosphate + 3-methylglutaconyl-coa  (mitochondrion)
   Genes: Mccc1 and Mccc2

25. methylglutaconyl-CoA hydratase (reversible), mitochondrial (MGCHrm), EC 4.2.1.18
   h2o + 3-methylglutaconyl-coa <=> hydroxymethylglutaryl coa c27h39n7o20p3s  (mitochondrion)
   Genes: Auh

26. 3-Methylbutanoyl Coenzyme A: (Acceptor) 2, 3-Oxidoreductase Valine, Leucine And Isoleucine Degradation (r0655)
   ubiquinone-10 + isovaleryl-coa <=> ubiquinol-10 + 3-methylbut-2-enoyl-coa  (mitochondrion)
   Genes: Acadm or Ivd

27. 2-oxoisovalerate dehydrogenase (acylating; 3-methyl-2-oxobutanoate), mitochondrial (OIVD2m), EC 1.2.1.25
   CoA + NAD+ + 3-methyl-2-oxobutanoate => NADH + co2 + isobutyryl-coa  (mitochondrion)
   Genes: (LOC100759869 and Bckdhb and Bckdha and Dld) or (Bckdha and Bckdhb and LOC100759869 and LOC100774281)

28. 2-oxoisovalerate dehydrogenase (acylating; 3-methyl-2-oxopentanoate), mitochondrial (OIVD3m), EC 1.2.1, 1.2.1.25
   CoA + NAD+ + (s)-3-methyl-2-oxopentanoate => NADH + co2 + 2-methylbutanoyl-coa  (mitochondrion)
   Genes: (LOC100759869 and Bckdhb and Bckdha and Dld) or (Bckdha and Bckdhb and LOC100759869 and LOC100774281)

29. acyl-CoA dehydrogenase (2-methylbutanoyl-CoA), mitochondrial (ACOAD10m), EC 1.3.99.3
   FAD + 2-methylbutanoyl-coa => FADH2 + trans-2-methylbut-2-enoyl-coa  (mitochondrion)
   Genes: Acadsb

30. 2-Methylprop-2-enoyl-CoA (2-Methylbut-2-enoyl-CoA), mitochondrial (ECOAH9m), EC 4.2.1.17
   h2o + trans-2-methylbut-2-enoyl-coa <=> (s)-3-hydroxy-2-methylbutyryl-coa  (mitochondrion)
   Genes: Echs1 or (Hadha and Hadhb) or Ehhadh

31. 3-hydroxyacyl-CoA dehydrogenase (2-Methylacetoacetyl-CoA), mitochondrial (HACD9m), EC 1.1.1.178, 1.1.1.35
   NAD+ + (s)-3-hydroxy-2-methylbutyryl-coa <=> H+ + NADH + 2-methyl-3-acetoacetyl-coa  (mitochondrion)
   Genes: Hsd17b10 or Ehhadh or Hadh

32. (S)-2-Methylbutanoyl Coenzyme A:Acceptor 2, 3-Oxidoreductase Valine, Leucine And Isoleucine Degradation (r0603)
   ubiquinone-10 + 2-methylbutanoyl-coa <=> ubiquinol-10 + trans-2-methylbut-2-enoyl-coa  (mitochondrion)
   Genes: (Acadm and Acadsb) or (Acadsb and Acads)